One subsystem of 386585.154 (emmamglass/ProbioticsAndWomensHealth), a genome-scale metabolic model of Escherichia coli O157:H7 str. Sakai: 11 reactions and 22 genes.
The model file names no subsystems; reactions are grouped by the subsystem or pathway that their identifiers have in BiGG, VMH, KEGG or MetaCyc, so a group may be only a fragment of its pathway.
The model names genes by KEGG entries, such as dor:Desor_4581. These are probably homologs, not this organism's own genes.

- L-2-Aminoadipate + 2-Oxoglutarate <-> L-Glutamate + 2-Oxoadipate in the cytosol. 2-Aminoadipic Aminotransferase (EC 2.6.1.39), encoded by dor:Desor_4581 or pprf:DPRO_0029 or mas:Mahau_2250 or rhz:RHPLAN_47570 or pri:PRIO_2435 or cfm:BJL90_18620.
- 2-Oxoglutarate + N-Succinyl-L-2,6-diaminopimelate <-> L-Glutamate + N-Succinyl-L-2-amino-6-oxopimelate in the cytosol. N-Succinyl-L-2,6-Diaminoheptanedioate:2-Oxoglutarate Amino-Transferase (EC 2.6.1.17), encoded by ece:Z4720.
- tetrahydrodipicolinate + H2O + Succinyl-CoA <-> N-Succinyl-L-2-amino-6-oxopimelate + CoA in the cytosol. Succinyl-Coa:2,3,4,5-Tetrahydropyridine-2,6-Dicarboxylate N-Succinyltransferase (EC 2.3.1.117), encoded by slau:SLA_1436 or ece:Z0176.
- N-Succinyl-L-2,6-diaminopimelate + H2O <-> Succinate + LL-2,6-Diaminopimelate in the cytosol. N-Succinyl-LL-2,6-diaminoheptanedioate amidohydrolase (EC 3.5.1.18), encoded by skl:C7J89_02830 or ece:Z3730 or tli:Tlie_0019.
- LL-2,6-Diaminopimelate <-> meso-2,6-Diaminopimelate in the cytosol. DAPE (EC 5.1.1.7), encoded by eco:b3809.
- meso-2,6-Diaminopimelate + H+ -> L-Lysine + CO2 in the cytosol. DAP-decarboxylase (EC 4.1.1.20), encoded by barn:D1092_01045 or ece:Z4156.
- UDP-N-acetylmuramoyl-L-alanyl-D-glutamate + ATP + meso-2,6-Diaminopimelate -> UDP-N-acetylmuramoyl-L-alanyl-D-gamma-glutamyl-meso-2-6-diaminopimelate + ADP + Phosphate + H+ in the cytosol. Udp-N-Acetylmuramoyl-L-Alanyl-D-Glutamate:(L)-Meso-2,6-Diaminoheptanedioate Gamma-Ligase (Adp-Forming) (EC 6.3.2.13), encoded by ecs:ECs0089.
- Ala-Ala + ATP + UDP-N-acetylmuramoyl-L-alanyl-D-gamma-glutamyl-meso-2-6-diaminopimelate <-> UDP-N-acetylmuramoyl-L-alanyl-D-glutamyl-6-carboxy-L-lysyl-D-alanyl- D-alanine + ADP + Phosphate + H+ in the cytosol. UDP-N-acetylmuramoyl-L-alanyl-D-glutamyl-meso-2,6-diaminopimeloyl-D-alanyl-D-alanine synthetase (EC 6.3.2.10, 6.3.2.15), encoded by ece:Z0096 or hmo:HM1_1592 or halk:CUU95_12670 or net:Neut_0908.
- 2-Oxoglutarate + LL-2,6-Diaminopimelate -> H2O + L-Glutamate + H+ + tetrahydrodipicolinate in the cytosol. Ll-Dap Aminotransferase (EC 2.6.1.83), encoded by mhaz:BHR79_06720.
- NAD + tetrahydrodipicolinate <-> Dihydrodipicolinate + NADH + H+ in the cytosol. (S)-2,3,4,5-tetrahydropyridine-2,6-dicarboxylate:NAD(P)+ oxidoreductase (EC 1.3.1.26), encoded by ece:Z0036.
- NADP + tetrahydrodipicolinate <-> NADPH + H+ + Dihydrodipicolinate in the cytosol. (S)-2,3,4,5-tetrahydropyridine-2,6-dicarboxylate:NAD(P)+ oxidoreductase (EC 1.3.1.26), encoded by ece:Z0036.

Subsystem: Lysine biosynthesis